Carnitine shuttle (peroxisomal) in an organism that the file does not name
Subsystem of ecMouseGEM_batch (ecModels, model), a genome-scale metabolic model of an organism that the file does not name. It holds 22 reactions and 7 genes.

reaction | equation | compartment | EC | gene rule | PMID
MA-R03027 | L-carnitine [cytosol] + malonyl-carnitin [peroxisome] => L-carnitine [peroxisome] + malonyl-carnitin [cytosol] | several | - | - | -
(reversible) | L-carnitine [peroxisome] + malonyl-carnitin [cytosol] => L-carnitine [cytosol] + malonyl-carnitin [peroxisome] | several | - | - | -
MA-R03033 | L-carnitine [cytosol] + L-octanoylcarnitine [peroxisome] => L-carnitine [peroxisome] + L-octanoylcarnitine [cytosol] | several | - | Slc25a20 or Slc25a29 | -
(reversible) | L-carnitine [peroxisome] + L-octanoylcarnitine [cytosol] => L-carnitine [cytosol] + L-octanoylcarnitine [peroxisome] | several | - | Slc25a20 or Slc25a29 | -
MA-R03035 | L-carnitine [cytosol] + O-propanoylcarnitine [peroxisome] => L-carnitine [peroxisome] + O-propanoylcarnitine [cytosol] | several | - | Slc25a20 or Slc25a29 | -
(reversible) | L-carnitine [peroxisome] + O-propanoylcarnitine [cytosol] => L-carnitine [cytosol] + O-propanoylcarnitine [peroxisome] | several | - | Slc25a20 or Slc25a29 | -
(No1) | L-carnitine [cytosol] + O-acetylcarnitine [peroxisome] + 2.8461e-06 prot_P47934 [cytosol] => L-carnitine [peroxisome] + O-acetylcarnitine [cytosol] | several | - | Crat | -
(reversible) (arm) | L-carnitine + malonyl-CoA => pmet_MA-R03028_REV | peroxisome | - | Cpt1a or Cpt1b or Cpt1c | -
(reversible) (No1) | 0.00010288 prot_P97742 [cytosol] + pmet_MA-R03028_REV [peroxisome] => CoA [peroxisome] + malonyl-carnitin [peroxisome] | several | - | Cpt1a | -
(arm) | CoA + malonyl-carnitin => pmet_MA-R03028 | peroxisome | - | Cpt1a or Cpt1b or Cpt1c | -
(No1) | 2.8461e-06 prot_P97742 [cytosol] + pmet_MA-R03028 [peroxisome] => L-carnitine [peroxisome] + malonyl-CoA [peroxisome] | several | - | Cpt1a | -
(reversible) (No1) | L-carnitine [peroxisome] + O-acetylcarnitine [cytosol] + 2.8461e-06 prot_P47934 [cytosol] => L-carnitine [cytosol] + O-acetylcarnitine [peroxisome] | several | - | Crat | -
(No1) | CoA [peroxisome] + O-acetylcarnitine [peroxisome] + 2.8461e-06 prot_P47934 [cytosol] => acetyl-CoA [peroxisome] + L-carnitine [peroxisome] | several | - | Crat | -
(reversible) (No1) | acetyl-CoA [peroxisome] + L-carnitine [peroxisome] + 2.8461e-06 prot_P47934 [cytosol] => CoA [peroxisome] + O-acetylcarnitine [peroxisome] | several | - | Crat | -
(reversible) (No1) | L-carnitine [peroxisome] + octanoyl-CoA [peroxisome] + 0.00075689 prot_Q9DC50 [cytosol] => CoA [peroxisome] + L-octanoylcarnitine [peroxisome] | several | - | Crot | -
(No1) | CoA [peroxisome] + L-octanoylcarnitine [peroxisome] + 0.00075689 prot_Q9DC50 [cytosol] => L-carnitine [peroxisome] + octanoyl-CoA [peroxisome] | several | - | Crot | -
(reversible) (No1) | L-carnitine [peroxisome] + propanoyl-CoA [peroxisome] + 2.8461e-06 prot_P47934 [cytosol] => CoA [peroxisome] + O-propanoylcarnitine [peroxisome] | several | - | Crat | -
(No1) | CoA [peroxisome] + O-propanoylcarnitine [peroxisome] + 2.8461e-06 prot_P47934 [cytosol] => L-carnitine [peroxisome] + propanoyl-CoA [peroxisome] | several | - | Crat | -
(No2) | 2.8461e-06 prot_Q924X2 [cytosol] + pmet_MA-R03028 [peroxisome] => L-carnitine [peroxisome] + malonyl-CoA [peroxisome] | several | - | Cpt1b | -
(No3) | 2.8461e-06 prot_Q8BGD5 [cytosol] + pmet_MA-R03028 [peroxisome] => L-carnitine [peroxisome] + malonyl-CoA [peroxisome] | several | - | Cpt1c | -
(reversible) (No2) | 0.00010288 prot_Q924X2 [cytosol] + pmet_MA-R03028_REV [peroxisome] => CoA [peroxisome] + malonyl-carnitin [peroxisome] | several | - | Cpt1b | -
(reversible) (No3) | 0.00010288 prot_Q8BGD5 [cytosol] + pmet_MA-R03028_REV [peroxisome] => CoA [peroxisome] + malonyl-carnitin [peroxisome] | several | - | Cpt1c | -